One subsystem of Model Exported from COBRA Toolbox (hongzhonglu/yeast_GEM_multi_omics_analysis), a genome-scale metabolic model of Saccharomyces cerevisiae S288C: 8 reactions.

1. 1-phosphatidyl-1D-myo-inositol 3-phosphate (1-16:0, 2-16:1) transport, vacuolar membrane-Golgi membrane
   1-phosphatidyl-1D-myo-inositol 3-phosphate (1-16:0, 2-16:1) (s_3392) <=> 1-phosphatidyl-1D-myo-inositol 3-phosphate (1-16:0, 2-16:1) (s_3568)  (cytoplasm)

2. 1-phosphatidyl-1D-myo-inositol 3-phosphate (1-16:1, 2-16:1) transport, vacuolar membrane-Golgi membrane
   1-phosphatidyl-1D-myo-inositol 3-phosphate (1-16:1, 2-16:1) (s_3393) <=> 1-phosphatidyl-1D-myo-inositol 3-phosphate (1-16:1, 2-16:1) (s_3569)  (cytoplasm)

3. 1-phosphatidyl-1D-myo-inositol 3-phosphate (1-18:0, 2-16:1) transport, vacuolar membrane-Golgi membrane
   1-phosphatidyl-1D-myo-inositol 3-phosphate (1-18:0, 2-16:1) (s_3394) <=> 1-phosphatidyl-1D-myo-inositol 3-phosphate (1-18:0, 2-16:1) (s_3570)  (cytoplasm)

4. 1-phosphatidyl-1D-myo-inositol 3-phosphate (1-18:1, 2-16:1) transport, vacuolar membrane-Golgi membrane
   1-phosphatidyl-1D-myo-inositol 3-phosphate (1-18:1, 2-16:1) (s_3395) <=> 1-phosphatidyl-1D-myo-inositol 3-phosphate (1-18:1, 2-16:1) (s_3571)  (cytoplasm)

5. 1-phosphatidyl-1D-myo-inositol 3-phosphate (1-16:0, 2-18:1) transport, vacuolar membrane-Golgi membrane
   1-phosphatidyl-1D-myo-inositol 3-phosphate (1-16:0, 2-18:1) (s_3396) <=> 1-phosphatidyl-1D-myo-inositol 3-phosphate (1-16:0, 2-18:1) (s_3572)  (cytoplasm)

6. 1-phosphatidyl-1D-myo-inositol 3-phosphate (1-16:1, 2-18:1) transport, vacuolar membrane-Golgi membrane
   1-phosphatidyl-1D-myo-inositol 3-phosphate (1-16:1, 2-18:1) (s_3397) <=> 1-phosphatidyl-1D-myo-inositol 3-phosphate (1-16:1, 2-18:1) (s_3573)  (cytoplasm)

7. 1-phosphatidyl-1D-myo-inositol 3-phosphate (1-18:0, 2-18:1) transport, vacuolar membrane-Golgi membrane
   1-phosphatidyl-1D-myo-inositol 3-phosphate (1-18:0, 2-18:1) (s_3398) <=> 1-phosphatidyl-1D-myo-inositol 3-phosphate (1-18:0, 2-18:1) (s_3574)  (cytoplasm)

8. 1-phosphatidyl-1D-myo-inositol 3-phosphate (1-18:1, 2-18:1) transport, vacuolar membrane-Golgi membrane
   1-phosphatidyl-1D-myo-inositol 3-phosphate (1-18:1, 2-18:1) (s_3399) <=> 1-phosphatidyl-1D-myo-inositol 3-phosphate (1-18:1, 2-18:1) (s_3575)  (cytoplasm)

Subsystem: Transport [vm, gm]